AGORA2 Helicobacter pylori GAM250T: Tyrosine metabolism
Organism: Helicobacter pylori GAM250T
6 reactions and 8 genes.
Reactions are grouped by the subsystem they have in other AGORA2 strains.

reaction | equation | compartment | EC | gene rule | PMID
3, 4-Dihydroxyphenylethyleneglycol:NAD+ Oxidoreductase | 3,4-Dihydroxymandelaldehyde + H+ + NADH <=> 3,4-Dihydroxyphenylethyleneglycol + NAD+ | cytoplasm | 1.1.1.1 | HMPREF1412_RS08370 or WP_025448456.1 or HMPREF1412_RS06900 | -
Arogenate dehydrogenase (NAD+) | L-Arogenate + NAD+ <=> CO2 + NADH + L-tyrosine | cytoplasm | 1.3.1.43 | 1159040.3.238_24.peg | -
Tyrosine Transaminase | 2-Oxoglutarate + L-tyrosine <=> 3-(4-hydroxyphenyl)pyruvate + L-glutamate | cytoplasm | 2.6.1.1, 2.6.1.5, 2.6.1.57, 2.6.1.9 | 1159040.3.1569_21.peg | -
3-Maleylpyruvate cis-trans-isomerase | Maleylpyruvate <=> 3-Fumarylpyruvate | cytoplasm | - | WP_025448421.1 | -
prephenate dehydrogenase | NAD+ + Prephenate => 3-(4-hydroxyphenyl)pyruvate + CO2 + NADH | cytoplasm | 1.3.1.12 | 1159040.3.238_24.peg | -
PrephenateNADP+ oxidoreductase(decarboxylating) | NADP+ + Prephenate => 3-(4-hydroxyphenyl)pyruvate + CO2 + NADPH | cytoplasm | 1.3.1.13 | HMPREF1412_RS02930 or WP_001950281.1 | -